Cardiolipin Biosynthesis CL(16:0/20:3(11Z,14Z,17Z)/20:5(5Z,8Z,11Z,14Z,17Z)/22:5(7Z,10Z,13Z,16Z,19Z)) (SMP0207335)

Organism: Homo sapiens
Category: Metabolite Pathway / Metabolic

Description:
Cardiolipin (CL) is an important component of the inner mitochondrial membrane where it constitutes about 20% of the total lipid composition. It is essential for the optimal function of numerous enzymes that are involved in mitochondrial energy metabolism (Wikipedia). Cardiolipin biosynthesis occurs mainly in the mitochondria, but there also exists an alternative synthesis route for CDP-diacylglycerol that takes place in the endoplasmic reticulum. This second route may supplement this pathway. All membrane-localized enzymes are coloured dark green in the image. First, dihydroxyacetone phosphate (or glycerone phosphate) from glycolysis is used by the cytosolic enzyme glycerol-3-phosphate dehydrogenase [NAD(+)] to synthesize sn-glycerol 3-phosphate. Second, the mitochondrial outer membrane enzyme glycerol-3-phosphate acyltransferase esterifies an acyl-group to the sn-1 position of sn-glycerol 3-phosphate to form 1-acyl-sn-glycerol 3-phosphate (lysophosphatidic acid or LPA). Third, the enzyme 1-acyl-sn-glycerol-3-phosphate acyltransferase converts LPA into phosphatidic acid (PA or 1,2-diacyl-sn-glycerol 3-phosphate) by esterifying an acyl-group to the sn-2 position of the glycerol backbone. PA is then transferred to the inner mitochondrial membrane to continue cardiolipin synthesis. Fourth, magnesium-dependent phosphatidate cytidylyltransferase catalyzes the conversion of PA into CDP-diacylglycerol. Fifth, CDP-diacylglycerol--glycerol-3-phosphate 3-phosphatidyltransferase synthesizes phosphatidylglycerophosphate (PGP). Sixth, phosphatidylglycerophosphatase and protein-tyrosine phosphatase dephosphorylates PGP to form phosphatidylglycerol (PG). Last, cardiolipin synthase catalyzes the synthesis of cardiolipin by transferring a phosphatidyl group from a second CDP-diacylglycerol to PG. It requires a divalent metal cation cofactor.

Proteins:
Glycerol-3-phosphate dehydrogenase [NAD(+)], cytoplasmic (GPD1, P21695); 1-Acyl-sn-glycerol-3-phosphate acyltransferase epsilon (AGPAT5, Q9NUQ2); Phosphatidate cytidylyltransferase 2 (CDS2, O95674); CDP-diacylglycerol--glycerol-3-phosphate 3-phosphatidyltransferase, mitochondrial (PGS1, Q32NB8); Phosphatidylglycerophosphatase and protein-tyrosine phosphatase 1 (PTPMT1, Q8WUK0); Cardiolipin synthase (CRLS1, Q9UJA2); Glycerol-3-phosphate acyltransferase

Genes in the diagram:
GPAM

Metabolites:
Coenzyme A; Cytidine monophosphate; Cytidine triphosphate; Dihydroxyacetone phosphate; Eicosatrienoyl-CoA; Glycerol 3-phosphate; Hydrogen Ion; LysoPA(16:0/0:0); NAD; NADH; PG(16:0/16:0); Phosphate; Pyrophosphate; Water

Reactions among these elements:
1. Dihydroxyacetone phosphate + NADH => Glycerol 3-phosphate + NAD; catalysed by Glycerol-3-phosphate dehydrogenase [NAD(+)], cytoplasmic (GPD1)

References:
PMID 16678169, PMID 21173190, PMID 22409430, PMID 16460752, PMID 24549054, PMID 7772607, PMID 14702039, PMID 17974005